2702.481 (emmamglass/bacterialvaginosis_interactions): Folate biosynthesis
Organism: Gardnerella vaginalis
8 reactions and 4 genes.
The model file names no subsystems; reactions are grouped by the subsystem or pathway that their identifiers have in BiGG, VMH, KEGG or MetaCyc, so a group may be only a fragment of its pathway.
Identifiers like ful:C4N20_06915 are KEGG genes, often of other species, which seem to stand in for this genome's matching genes.

1. Gtp 8,9-Hydrolase, EC 3.5.4.16
   H2O + GTP => Formamidopyrimidine nucleoside triphosphate + H+  (cytosol)
   Genes: ful:C4N20_06915

2. Formamidopyrimidine Nucleoside Triphosphate Amidohydrolase, EC 3.5.4.16
   H2O + Formamidopyrimidine nucleoside triphosphate <=> 2,5-Diaminopyrimidine nucleoside triphosphate + Formate + H+  (cytosol)
   Genes: ful:C4N20_06915

3. 2,5-Diaminopyrimidine Nucleoside Triphosphate Mutase, EC 3.5.4.16
   2,5-Diaminopyrimidine nucleoside triphosphate <=> 2,5-Diamino-6-(5'-triphosphoryl-3',4'-trihydroxy-2'-oxopentyl)- amino-4-oxopyrimidine  (cytosol)
   Genes: ful:C4N20_06915

4. 2-Amino-4-Hydroxy-6-(Erythro-1,2,3-Trihydroxypropyl) Dihydropteridine Triphosphate Hydrolase, EC 3.5.4.16
   2,5-Diamino-6-(5'-triphosphoryl-3',4'-trihydroxy-2'-oxopentyl)- amino-4-oxopyrimidine => 7,8-Dihydroneopterin 3'-triphosphate + H2O  (cytosol)
   Genes: ful:C4N20_06915

5. Aminodeoxychorismate Synthase, EC 2.6.1.85
   Chorismate + L-Glutamine <=> ADC + L-Glutamate  (cytosol)
   Genes: rha:RHA1_ro06665

6. 7,8-dihydrofolate synthetase, EC 6.3.2.12, 6.3.2.17
   Dihydropteroate + ATP + L-Glutamate => Dihydrofolate + ADP + Phosphate + H+  (cytosol)
   Genes: gvg:HMPREF0421_21186

7. Dihydroneopterin Aldolase, EC 4.1.2.25
   Dihydroneopterin <=> Glycolaldehyde + 6-hydroxymethyl dihydropterin  (cytosol)
   Genes: gvg:HMPREF0421_20443

8. 2-amino-4-hydroxy-6-hydroxymethyldihydropteridine diphosphokinase, EC 2.7.6.3
   6-hydroxymethyl dihydropterin + ATP <=> 2-Amino-4-hydroxy-6-hydroxymethyl-7-8-dihydropteridinediphosphate + AMP + 2 H+  (cytosol)
   Genes: gvg:HMPREF0421_20443

Genes: ful:C4N20_06915, gvg:HMPREF0421_21186, rha:RHA1_ro06665, gvg:HMPREF0421_20443